Vitamin A metabolism in Escherichia coli H299
Subsystem of AGORA2 Escherichia coli H299, a genome-scale metabolic model of Escherichia coli H299, version 2.01. It holds 4 reactions and 14 genes.

1. Retinol Dehydrogenase (All-Trans), EC 1.1.1.1, 1.1.1.105
   NAD+ + All-trans-Retinol <-> H+ + NADH + All-trans-Retinal  (cytosol)
   Genes: ECOG_RS22235 or ECOG_RS20205 or WP_000737350.1 or ECOG_RS03655 or WP_001314371.1 or ECOG_RS15590 or ECOG_RS01915 or ECOG_RS14610 or WP_001058802.1 or WP_071589448.1

2. Retinol Isomerase (11-Cis), EC 5.2.1.7
   All-trans-Retinol <-> 11-cis-retinol  (cytosol)
   Genes: WP_001216325.1

3. Long-Chain-Alcohol O-Fatty-Acyltransferase, EC 2.3.1.75, 2.3.1.76, 2.3.1.135
   Palmitoyl-CoA (n-C16:0CoA) + 11-cis-retinol <-> 11-Cis-Retinyl-Palmitate + CoA  (cytosol)
   Genes: WP_000086716.1 or WP_000582963.1 or ECOG_RS09865

4. Acyl-CoA:retinol O-acyltransferase
   Acyl coenzyme A + All-trans-Retinol <-> Retinyl Ester + CoA + H+  (cytosol)
   Genes: ECOG_RS09865 or WP_000582963.1 or WP_000086716.1